Organism: Mus musculus
Category: Metabolite Pathway / Metabolic
Propagated by homology from SMP0035483

## Summary
A triglyceride (TG, triacylglycerol, TAG, or triacylglyceride) is an ester derived from glycerol and three fatty acids. Triglycerides are the main constituents of body fat in humans and other animals, as well as vegetable fat. They are also present in the blood to enable the bidirectional transference of adipose fat and blood glucose from the liver, and are a major component of human skin oils (Wikipedia). De novo biosynthesis of triglycerides is also known as the phosphatidic acid pathway, and it is mainly associated with the liver and adipose tissue. All membrane-localized enzymes are coloured dark green in the image. First, dihydroxyacetone phosphate (or glycerone phosphate) from glycolysis is used by the cytosolic enzyme glycerol-3-phosphate dehydrogenase [NAD(+)] to synthesize sn-glycerol 3-phosphate. Second, the mitochondrial outer membrane enzyme glycerol-3-phosphate acyltransferase esterifies an acyl-group to the sn-1 position of sn-glycerol 3-phosphate to form 1-acyl-sn-glycerol 3-phosphate (lysophosphatidic acid or LPA). The next three steps are localized to the endoplasmic reticulum membrane. The enzyme 1-acyl-sn-glycerol-3-phosphate acyltransferase converts LPA into phosphatidic acid (1,2-diacyl-sn-glycerol 3-phosphate) by esterifying an acyl-group to the sn-2 position of the glycerol backbone. Next, magnesium-dependent phosphatidate phosphatase catalyzes the conversion of phosphatidic acid into diacylglycerol. Last, the enzyme diacylglycerol O-acyltransferase synthesizes triacylglycerol from diacylglycerol and a fatty acyl-CoA.

## Proteins
Diacylglycerol O-acyltransferase 1 (Dgat1, Q9Z2A7); Glycerol-3-phosphate acyltransferase 1, mitochondrial (Gpam, Q61586); Phosphatidate phosphatase LPIN1 (Lpin1, Q91ZP3); 1-acyl-sn-glycerol-3-phosphate acyltransferase beta (Agpat2, Q8K3K7); Glycerol-3-phosphate dehydrogenase [NAD(+)], cytoplasmic (Gpd1, P13707)

## Metabolites
Coenzyme A; DG(21:0/21:0/0:0); Dihydroxyacetone phosphate; Glycerol 3-phosphate; Heneicosanoyl-CoA; Hydrogen Ion; Isotetracosanoyl-CoA; LPA(21:0/0:0); NAD; NADH; PA(21:0/21:0); Phosphate; TG(21:0/21:0/i-24:0); Water

## Steps
1. NADH + Dihydroxyacetone phosphate + Hydrogen Ion => NAD + Glycerol 3-phosphate; catalysed by Glycerol-3-phosphate dehydrogenase [NAD(+)], cytoplasmic (Gpd1)
2. Heneicosanoyl-CoA + Glycerol 3-phosphate => Coenzyme A + LPA(21:0/0:0); catalysed by Glycerol-3-phosphate acyltransferase 1, mitochondrial (Gpam)
3. Transport: LPA(21:0/0:0) [Mitochondrial Outer Membrane] => LPA(21:0/0:0) [Endoplasmic Reticulum Membrane]
4. Heneicosanoyl-CoA + LPA(21:0/0:0) => Coenzyme A + PA(21:0/21:0); catalysed by 1-acyl-sn-glycerol-3-phosphate acyltransferase beta (Agpat2)
5. Water + PA(21:0/21:0) => Phosphate + DG(21:0/21:0/0:0); catalysed by Phosphatidate phosphatase LPIN1 (Lpin1)
6. Isotetracosanoyl-CoA + DG(21:0/21:0/0:0) => Coenzyme A + TG(21:0/21:0/i-24:0); catalysed by Diacylglycerol O-acyltransferase 1 (Dgat1)

## Linked pathways
Glycolysis via Dihydroxyacetone phosphate

## References
PMID 8944226, PMID 3027100, PMID 3755721, PMID 3015943, PMID 11792863, PMID 11138012, PMID 16141072

Pathway: De Novo Triacylglycerol Biosynthesis TG(21:0/21:0/i-24:0) (SMP0102260, PW103300)